AGORA2 Mycobacterium abscessus 4S 0206: Pyrimidine catabolism
Organism: Mycobacterium abscessus 4S 0206
7 reactions and 6 genes.
Reactions are grouped by the subsystem they have in other AGORA2 strains.

reaction | equation | compartment | EC | gene rule | PMID
CYTD: Cytidine Deaminase | Cytidine + H2O + H+ => Ammonium + Uridine | cytoplasm | 3.5.4.5 | HJ80_RS06300 | -
DCYTD: Deoxycytidine Deaminase | Deoxycytidine + H2O + H+ => Deoxyuridine + Ammonium | cytoplasm | 3.5.4.5 | HJ80_RS06300 | -
DHPM1: Dihydropyrimidinase (5, 6-Dihydrouracil) | 5,6-dihydrouracil + H2O => N-carbamoyl-beta-alaninate + H+ | cytoplasm | 3.5.2.2 | HJ80_RS10690 | -
DHPM2: Dihydropyrimidinase (Dihydrothymine) | 5,6-dihydrothymine + H2O => 3-Ureidoisobutyrate + H+ | cytoplasm | 3.5.2.2 | HJ80_RS10690 | -
DUTPDP: DUTP Diphosphatase | dUTP + H2O => dUMP + H+ + Diphosphate | cytoplasm | 3.6.1.-, 3.6.1.23, 3.6.1.9 | HJ80_RS0123420 | -
TMDPP: Thymidine Phosphorylase | phosphate + Thymidine <=> 2-Deoxy-D-ribose 1-phosphate + Thymine | cytoplasm | 2.4.2.2, 2.4.2.4 | HJ80_RS06305 | -
UP4GH: P1,P4-Bis(5-nucleosyl)-tetraphosphate nucleotidohydrolase | H2O + P1,P4-Bis(5-uridyl) tetraphosphate; UppppU <=> 2 H+ + UMP + UTP | cytoplasm | 3.6.1.17 | HJ80_RS19865 or HJ80_RS11435 | -

Genes: HJ80_RS06300, HJ80_RS10690, HJ80_RS0123420, HJ80_RS06305, HJ80_RS19865, HJ80_RS11435